A KEGG organism pathway
Organism: Methanothermobacter sp. THM-1 (Prokaryotes > Archaea > Methanobacteriota > Methanothermobacter) (part 1 of 2)
Genes are placed on KEGG's reference pathway by orthology. The organism may not use every step.

[Reaction sequence 1]
1. Pyruvate <=> (S)-2-Acetolactate. (S)-2-Acetolactate + CO2 <=> 2 Pyruvate (R00226, EC 2.2.1.6). Catalysed by acetolactate synthase I/II/III large subunit: FZP57_00635, FZP57_08930; acetolactate synthase I/III small subunit: ilvN (FZP57_08925).
2. (S)-2-Acetolactate <=> 3-Hydroxy-3-methyl-2-oxobutanoic acid (R05071, EC 1.1.1.86). Catalysed by ketol-acid reductoisomerase: ilvC (FZP57_08920).
3. 3-Hydroxy-3-methyl-2-oxobutanoic acid <=> (R)-2,3-Dihydroxy-3-methylbutanoate. (R)-2,3-Dihydroxy-3-methylbutanoate + NADP+ <=> 3-Hydroxy-3-methyl-2-oxobutanoic acid + NADPH + H+ (R04440, EC 1.1.1.86). Catalysed by ketol-acid reductoisomerase: ilvC.
Alternative to steps 2-3: (S)-2-Acetolactate => (R)-2,3-Dihydroxy-3-methylbutanoate. (R)-2,3-Dihydroxy-3-methylbutanoate + NADP+ <=> (S)-2-Acetolactate + NADPH + H+ (R04439, EC 1.1.1.86). Catalysed by ketol-acid reductoisomerase: ilvC.
4. (R)-2,3-Dihydroxy-3-methylbutanoate <=> 3-Methyl-2-oxobutanoic acid. (R)-2,3-Dihydroxy-3-methylbutanoate <=> 3-Methyl-2-oxobutanoic acid + H2O (R04441, EC 4.2.1.9). Catalysed by dihydroxy-acid dehydratase: ilvD (FZP57_08955).
5. 3-Methyl-2-oxobutanoic acid <=> L-Valine. L-Valine + 2-Oxoglutarate <=> 3-Methyl-2-oxobutanoic acid + L-Glutamate (R01214, EC 2.6.1.42). Catalysed by branched-chain amino acid aminotransferase: ilvE (FZP57_08855).
6. New starting compound: 2-Oxobutanoate <=> (S)-2-Aceto-2-hydroxybutanoate. Pyruvate + 2-Oxobutanoate <=> (S)-2-Aceto-2-hydroxybutanoate + CO2 (R08648, EC 2.2.1.6). Catalysed by acetolactate synthase I/II/III large subunit: FZP57_00635, FZP57_08930; acetolactate synthase I/III small subunit: ilvN.
7. (S)-2-Aceto-2-hydroxybutanoate <=> (R)-3-Hydroxy-3-methyl-2-oxopentanoate (R05069, EC 1.1.1.86). Catalysed by ketol-acid reductoisomerase: ilvC.
8. (R)-3-Hydroxy-3-methyl-2-oxopentanoate <=> (R)-2,3-Dihydroxy-3-methylpentanoate. (R)-2,3-Dihydroxy-3-methylpentanoate + NADP+ <=> (R)-3-Hydroxy-3-methyl-2-oxopentanoate + NADPH + H+ (R05068, EC 1.1.1.86). Catalysed by ketol-acid reductoisomerase: ilvC.
9. (R)-2,3-Dihydroxy-3-methylpentanoate <=> (S)-3-Methyl-2-oxopentanoic acid. (R)-2,3-Dihydroxy-3-methylpentanoate <=> (S)-3-Methyl-2-oxopentanoic acid + H2O (R05070, EC 4.2.1.9). Catalysed by dihydroxy-acid dehydratase: ilvD.
10. (S)-3-Methyl-2-oxopentanoic acid <=> L-Isoleucine. L-Isoleucine + 2-Oxoglutarate <=> (S)-3-Methyl-2-oxopentanoic acid + L-Glutamate (R02199, EC 2.6.1.42). Catalysed by branched-chain amino acid aminotransferase: ilvE.

[Reaction sequence 2]
1. L-Aspartate <=> 4-Phospho-L-aspartate. ATP + L-Aspartate <=> ADP + 4-Phospho-L-aspartate (R00480, EC 2.7.2.4). Catalysed by aspartate kinase: FZP57_05595.
2. 4-Phospho-L-aspartate <=> L-Aspartate 4-semialdehyde. L-Aspartate 4-semialdehyde + Orthophosphate + NADP+ <=> 4-Phospho-L-aspartate + NADPH + H+ (R02291, EC 1.2.1.11). Catalysed by aspartate-semialdehyde dehydrogenase: asd (FZP57_05580).
3. L-Aspartate 4-semialdehyde <=> (2S,4S)-4-Hydroxy-2,3,4,5-tetrahydrodipicolinate. L-Aspartate 4-semialdehyde + Pyruvate <=> (2S,4S)-4-Hydroxy-2,3,4,5-tetrahydrodipicolinate + H2O (R10147, EC 4.3.3.7). Catalysed by 4-hydroxy-tetrahydrodipicolinate synthase: FZP57_05590.
4. (2S,4S)-4-Hydroxy-2,3,4,5-tetrahydrodipicolinate <=> 2,3,4,5-Tetrahydrodipicolinate. 2,3,4,5-Tetrahydrodipicolinate + NAD+ + H2O <=> (2S,4S)-4-Hydroxy-2,3,4,5-tetrahydrodipicolinate + NADH + H+ (R04198, EC 1.17.1.8). Catalysed by 4-hydroxy-tetrahydrodipicolinate reductase: dapB (FZP57_05585). Alternatively: 2,3,4,5-Tetrahydrodipicolinate + NADP+ + H2O <=> (2S,4S)-4-Hydroxy-2,3,4,5-tetrahydrodipicolinate + NADPH + H+ (R04199, EC 1.17.1.8). Catalysed by 4-hydroxy-tetrahydrodipicolinate reductase: dapB.
5. 2,3,4,5-Tetrahydrodipicolinate <=> LL-2,6-Diaminoheptanedioate. LL-2,6-Diaminoheptanedioate + 2-Oxoglutarate <=> 2,3,4,5-Tetrahydrodipicolinate + L-Glutamate + H2O (R07613, EC 2.6.1.83). Catalysed by LL-diaminopimelate aminotransferase: FZP57_02400.
6. LL-2,6-Diaminoheptanedioate <=> meso-2,6-Diaminoheptanedioate (R02735, EC 5.1.1.7). Catalysed by diaminopimelate epimerase: FZP57_08410.
7. meso-2,6-Diaminoheptanedioate <=> L-Lysine. meso-2,6-Diaminoheptanedioate <=> L-Lysine + CO2 (R00451, EC 4.1.1.20). Catalysed by diaminopimelate decarboxylase: lysA (FZP57_08415).

[Reaction sequence 3 (genes listed for only part of it)]
1. Acetyl-CoA <=> Acetoacetyl-CoA. 2 Acetyl-CoA <=> CoA + Acetoacetyl-CoA (R00238, EC 2.3.1.9). Catalysed by acetyl-CoA C-acetyltransferase: FZP57_05550.
2. Acetoacetyl-CoA + Acetyl-CoA <=> (S)-3-Hydroxy-3-methylglutaryl-CoA. (S)-3-Hydroxy-3-methylglutaryl-CoA + CoA <=> Acetyl-CoA + H2O + Acetoacetyl-CoA (R01978, EC 2.3.3.10). Catalysed by hydroxymethylglutaryl-CoA synthase: FZP57_05545.
3. (S)-3-Hydroxy-3-methylglutaryl-CoA <=> (R)-Mevalonate. (R)-Mevalonate + CoA + 2 NADP+ <=> (S)-3-Hydroxy-3-methylglutaryl-CoA + 2 NADPH + 2 H+ (R02082, EC 1.1.1.34). Catalysed by hydroxymethylglutaryl-CoA reductase (NADPH): hmgA (FZP57_04445).
4. (R)-Mevalonate <=> (R)-5-Phosphomevalonate. ATP + (R)-Mevalonate <=> ADP + (R)-5-Phosphomevalonate (R02245, EC 2.7.1.36). Catalysed by mevalonate kinase: mvk (FZP57_02370).
5. (R)-5-Phosphomevalonate <=> trans-Anhydromevalonate 5-phosphate. (R)-5-Phosphomevalonate <=> trans-Anhydromevalonate 5-phosphate + H2O (R12894, EC 4.2.1.182). Catalysed by phosphomecalonate degydratase small subunit: FZP57_00285; phosphomecalonate degydratase large subunit: FZP57_08815.
6. trans-Anhydromevalonate 5-phosphate <=> Isopentenyl phosphate. trans-Anhydromevalonate 5-phosphate <=> Isopentenyl phosphate + CO2 (R12895, EC 4.1.1.126). Catalysed by flavin prenyltransferase: FZP57_02660; anhydromevalonate phosphate decarboxylase: FZP57_08685.
7. From the product of step 3: (R)-Mevalonate <=> (R)-Mevalonate 3-phosphate. Reaction R10779. No gene is listed for this step.
8. (R)-Mevalonate 3-phosphate <=> (R)-Mevalonate 3,5-bisphosphate. Reaction R10780. No gene is listed for this step.
9. (R)-Mevalonate 3,5-bisphosphate <=> Isopentenyl phosphate. Reaction R10781. No gene is listed for this step.
10. Isopentenyl phosphate <=> Isopentenyl diphosphate. ATP + Isopentenyl phosphate <=> ADP + Isopentenyl diphosphate (R10093, EC 2.7.4.26). Catalysed by isopentenyl phosphate kinase: FZP57_02375.
11. Isopentenyl diphosphate <=> Dimethylallyl diphosphate (R01123, EC 5.3.3.2). Catalysed by isopentenyl-diphosphate Delta-isomerase: FZP57_02380.

[Reaction sequence 4]
1. Chorismate <=> Anthranilate. Chorismate + Ammonia <=> Anthranilate + Pyruvate + H2O (R00985, EC 4.1.3.27). Catalysed by anthranilate synthase component I: trpE (FZP57_00860); anthranilate synthase component II: FZP57_00865. Alternatively: Chorismate + L-Glutamine <=> Anthranilate + Pyruvate + L-Glutamate (R00986, EC 4.1.3.27). Catalysed by anthranilate synthase component I: trpE; anthranilate synthase component II: FZP57_00865.
2. Anthranilate <=> N-(5-Phospho-D-ribosyl)anthranilate. N-(5-Phospho-D-ribosyl)anthranilate + Diphosphate <=> Anthranilate + 5-Phospho-alpha-D-ribose 1-diphosphate (R01073, EC 2.4.2.18). Catalysed by anthranilate phosphoribosyltransferase: trpD (FZP57_00890).
3. N-(5-Phospho-D-ribosyl)anthranilate <=> 1-(2-Carboxyphenylamino)-1-deoxy-D-ribulose 5-phosphate (R03509, EC 5.3.1.24). Catalysed by phosphoribosylanthranilate isomerase: FZP57_00875.
4. 1-(2-Carboxyphenylamino)-1-deoxy-D-ribulose 5-phosphate <=> Indoleglycerol phosphate. 1-(2-Carboxyphenylamino)-1-deoxy-D-ribulose 5-phosphate <=> Indoleglycerol phosphate + CO2 + H2O (R03508, EC 4.1.1.48). Catalysed by indole-3-glycerol phosphate synthase: FZP57_00870.
5. Indoleglycerol phosphate <=> L-Tryptophan. L-Serine + Indoleglycerol phosphate <=> L-Tryptophan + D-Glyceraldehyde 3-phosphate + H2O (R02722, EC 4.2.1.20). Catalysed by tryptophan synthase alpha chain: trpA (FZP57_00885); tryptophan synthase beta chain: trpB (FZP57_00880); tryptophan synthase beta chain: FZP57_00025.

[Reaction sequence 5]
1. Lycopene <=> Dihydroisopentenyldehydrorhodopin. Dimethylallyl diphosphate + Lycopene + H2O <=> Dihydroisopentenyldehydrorhodopin + Diphosphate (R12285, EC 2.5.1.150). Catalysed by lycopene elongase/hydratase (dihydrobisanhydrobacterioruberin-forming): FZP57_01590.
2. Dihydroisopentenyldehydrorhodopin <=> Isopentenyldehydrorhodopin. Dihydroisopentenyldehydrorhodopin + Acceptor <=> Isopentenyldehydrorhodopin + Reduced acceptor (R12708, EC 1.3.99.37). Catalysed by 1-hydroxy-2-isopentenylcarotenoid 3,4-desaturase: crtI (FZP57_01580).
3. Isopentenyldehydrorhodopin <=> Dihydrobisanhydrobacterioruberin. Dimethylallyl diphosphate + Isopentenyldehydrorhodopin + H2O <=> Dihydrobisanhydrobacterioruberin + Diphosphate (R12286, EC 2.5.1.150). Catalysed by lycopene elongase/hydratase (dihydrobisanhydrobacterioruberin-forming): FZP57_01590.
4. Dihydrobisanhydrobacterioruberin <=> Bisanhydrobacterioruberin. Dihydrobisanhydrobacterioruberin + Acceptor <=> Bisanhydrobacterioruberin + Reduced acceptor (R12709, EC 1.3.99.37). Catalysed by 1-hydroxy-2-isopentenylcarotenoid 3,4-desaturase: crtI.
5. Bisanhydrobacterioruberin <=> Monoanhydrobacterioruberin. Monoanhydrobacterioruberin <=> Bisanhydrobacterioruberin + H2O (R12712, EC 4.2.1.161). Catalysed by bisanhydrobacterioruberin hydratase: FZP57_01595.
6. Monoanhydrobacterioruberin <=> Bacterioruberin. Bacterioruberin <=> Monoanhydrobacterioruberin + H2O (R12711, EC 4.2.1.161). Catalysed by bisanhydrobacterioruberin hydratase: FZP57_01595.

[Reaction sequence 6]
1. 3-Methyl-2-oxobutanoic acid + Acetyl-CoA <=> alpha-Isopropylmalate. alpha-Isopropylmalate + CoA <=> Acetyl-CoA + 3-Methyl-2-oxobutanoic acid + H2O (R01213, EC 2.3.3.13). Catalysed by 2-isopropylmalate synthase: FZP57_00045.
2. alpha-Isopropylmalate <=> (2R,3S)-3-Isopropylmalate. alpha-Isopropylmalate <=> 2-Isopropylmaleate + H2O (R03968, EC 4.2.1.33). Catalysed by 3-isopropylmalate/(R)-2-methylmalate dehydratase large subunit: FZP57_08645; 3-isopropylmalate/(R)-2-methylmalate dehydratase small subunit: FZP57_08650. Then: (2R,3S)-3-Isopropylmalate <=> 2-Isopropylmaleate + H2O (R04001, EC 4.2.1.33). Catalysed by 3-isopropylmalate/(R)-2-methylmalate dehydratase large subunit: FZP57_08645; 3-isopropylmalate/(R)-2-methylmalate dehydratase small subunit: FZP57_08650.
3. (2R,3S)-3-Isopropylmalate => 4-Methyl-2-oxopentanoate. (2R,3S)-3-Isopropylmalate + NAD+ <=> (2S)-2-Isopropyl-3-oxosuccinate + NADH + H+ (R04426, EC 1.1.1.85). Catalysed by 3-isopropylmalate dehydrogenase: FZP57_08655. Then: 4-Methyl-2-oxopentanoate + CO2 <=> (2S)-2-Isopropyl-3-oxosuccinate (R01652). Non-enzymatic.

[Reaction sequence 7]
1. Dimethylallyl diphosphate + Isopentenyl diphosphate <=> Geranyl diphosphate. Dimethylallyl diphosphate + Isopentenyl diphosphate <=> Diphosphate + Geranyl diphosphate (R01658, EC 2.5.1.1). Catalysed by geranylgeranyl diphosphate synthase, type I: FZP57_02390.
2. Geranyl diphosphate + Isopentenyl diphosphate <=> trans,trans-Farnesyl diphosphate. Geranyl diphosphate + Isopentenyl diphosphate <=> Diphosphate + trans,trans-Farnesyl diphosphate (R02003, EC 2.5.1.10). Catalysed by geranylgeranyl diphosphate synthase, type I: FZP57_02390.
3. trans,trans-Farnesyl diphosphate + Isopentenyl diphosphate <=> Geranylgeranyl diphosphate. trans,trans-Farnesyl diphosphate + Isopentenyl diphosphate <=> Diphosphate + Geranylgeranyl diphosphate (R02061, EC 2.5.1.29). Catalysed by geranylgeranyl diphosphate synthase, type I: FZP57_02390.

[Reaction sequence 8 (genes listed for only part of it)]
1. 5-Phospho-alpha-D-ribose 1-diphosphate <=> 1-(5-Phospho-D-ribosyl)-ATP. 1-(5-Phospho-D-ribosyl)-ATP + Diphosphate <=> ATP + 5-Phospho-alpha-D-ribose 1-diphosphate (R01071, EC 2.4.2.17). Catalysed by ATP phosphoribosyltransferase: FZP57_00175.
2. 1-(5-Phospho-D-ribosyl)-ATP <=> Phosphoribosyl-AMP. 1-(5-Phospho-D-ribosyl)-ATP + H2O <=> Phosphoribosyl-AMP + Diphosphate (R04035, EC 3.6.1.31). Catalysed by phosphoribosyl-ATP pyrophosphohydrolase: FZP57_08185.
3. Phosphoribosyl-AMP <=> 5-(5-Phospho-D-ribosylaminoformimino)-1-(5-phosphoribosyl)-imidazole-4-carboxamide. Phosphoribosyl-AMP + H2O <=> 5-(5-Phospho-D-ribosylaminoformimino)-1-(5-phosphoribosyl)-imidazole-4-carboxamide (R04037, EC 3.5.4.19). Catalysed by phosphoribosyl-AMP cyclohydrolase: hisI (FZP57_03130).
4. 5-(5-Phospho-D-ribosylaminoformimino)-1-(5-phosphoribosyl)-imidazole-4-carboxamide <=> N-(5'-Phospho-D-1'-ribulosylformimino)-5-amino-1-(5''-phospho-D-ribosyl)-4-imidazolecarboxamide (R04640, EC 5.3.1.16). Catalysed by phosphoribosylformimino-5-aminoimidazole carboxamide ribotide isomerase: FZP57_04950, FZP57_05790.
5. N-(5'-Phospho-D-1'-ribulosylformimino)-5-amino-1-(5''-phospho-D-ribosyl)-4-imidazolecarboxamide <=> D-erythro-1-(Imidazol-4-yl)glycerol 3-phosphate. N-(5'-Phospho-D-1'-ribulosylformimino)-5-amino-1-(5''-phospho-D-ribosyl)-4-imidazolecarboxamide + L-Glutamine <=> D-erythro-1-(Imidazol-4-yl)glycerol 3-phosphate + 1-(5'-Phosphoribosyl)-5-amino-4-imidazolecarboxamide + L-Glutamate (R04558, EC 4.3.2.10). Catalysed by imidazole glycerol-phosphate synthase subunit HisF: hisF (FZP57_08450); imidazole glycerol-phosphate synthase subunit HisH: hisH (FZP57_00255).
6. D-erythro-1-(Imidazol-4-yl)glycerol 3-phosphate <=> 3-(Imidazol-4-yl)-2-oxopropyl phosphate. D-erythro-1-(Imidazol-4-yl)glycerol 3-phosphate <=> 3-(Imidazol-4-yl)-2-oxopropyl phosphate + H2O (R03457, EC 4.2.1.19). Catalysed by imidazoleglycerol-phosphate dehydratase: hisB (FZP57_09030).
7. 3-(Imidazol-4-yl)-2-oxopropyl phosphate <=> L-Histidinol phosphate. L-Histidinol phosphate + 2-Oxoglutarate <=> 3-(Imidazol-4-yl)-2-oxopropyl phosphate + L-Glutamate (R03243, EC 2.6.1.9). Catalysed by histidinol-phosphate aminotransferase: FZP57_00560.
8. L-Histidinol phosphate <=> L-Histidinol. Reaction R03013. No gene is listed for this step.
9. L-Histidinol <=> L-Histidinal. L-Histidinol + NAD+ <=> L-Histidinal + NADH + H+ (R03012, EC 1.1.1.23). Catalysed by histidinol dehydrogenase: hisD (FZP57_03030).
10. L-Histidinal <=> L-Histidine. L-Histidinal + H2O + NAD+ <=> L-Histidine + NADH + H+ (R01163, EC 1.1.1.23). Catalysed by histidinol dehydrogenase: hisD.

[Reaction sequence 9 (genes listed for only part of it)]
1. L-Glutamyl-tRNA(Glu) <=> (S)-4-Amino-5-oxopentanoate. L-Glutamyl-tRNA(Glu) + NADPH + H+ <=> (S)-4-Amino-5-oxopentanoate + tRNA(Glu) + NADP+ (R04109, EC 1.2.1.70). Catalysed by glutamyl-tRNA reductase: FZP57_06680.
2. (S)-4-Amino-5-oxopentanoate <=> 5-Aminolevulinate. 5-Aminolevulinate <=> (S)-4-Amino-5-oxopentanoate (R02272, EC 5.4.3.8). Catalysed by glutamate-1-semialdehyde 2,1-aminomutase: hemL (FZP57_03045).
3. 5-Aminolevulinate <=> Porphobilinogen. 2 5-Aminolevulinate <=> Porphobilinogen + 2 H2O (R00036, EC 4.2.1.24). Catalysed by porphobilinogen synthase: hemB (FZP57_05305).
4. Porphobilinogen <=> Hydroxymethylbilane. 4 Porphobilinogen + H2O <=> Hydroxymethylbilane + 4 Ammonia (R00084, EC 2.5.1.61). Catalysed by hydroxymethylbilane synthase: hemC (FZP57_05935).
5. Hydroxymethylbilane <=> Uroporphyrinogen III. Hydroxymethylbilane <=> Uroporphyrinogen III + H2O (R03165, EC 4.2.1.75). Catalysed by uroporphyrinogen-III synthase: FZP57_02755.
6. Uroporphyrinogen III <=> Precorrin 2. 2 S-Adenosyl-L-methionine + Uroporphyrinogen III <=> 2 S-Adenosyl-L-homocysteine + Precorrin 2 (R03194, EC 2.1.1.107). Catalysed by uroporphyrin-III C-methyltransferase: cobA (FZP57_02760).
7. Precorrin 2 <=> Sirohydrochlorin. Precorrin 2 + NAD+ <=> Sirohydrochlorin + NADH + H+ (R03947, EC 1.3.1.76). Catalysed by precorrin-2 dehydrogenase: FZP57_06685.
8. Sirohydrochlorin <=> Siroheme. Reaction R02864. No gene is listed for this step.

[Reaction sequence 10 (genes listed for only part of it)]
1. Phosphoenolpyruvate + D-Erythrose 4-phosphate <=> 2-Dehydro-3-deoxy-D-arabino-heptonate 7-phosphate. Reaction R01826. No gene is listed for this step.
2. 2-Dehydro-3-deoxy-D-arabino-heptonate 7-phosphate <=> 3-Dehydroquinate. Reaction R03083. No gene is listed for this step.
3. 3-Dehydroquinate <=> 3-Dehydroshikimate. 3-Dehydroquinate <=> 3-Dehydroshikimate + H2O (R03084, EC 4.2.1.10). Catalysed by 3-dehydroquinate dehydratase I: aroD (FZP57_04460).
4. 3-Dehydroshikimate <=> Shikimate. Shikimate + NADP+ <=> 3-Dehydroshikimate + NADPH + H+ (R02413, EC 1.1.1.25). Catalysed by shikimate dehydrogenase: FZP57_03115.
5. Shikimate <=> Shikimate 3-phosphate. ATP + Shikimate <=> ADP + Shikimate 3-phosphate (R02412, EC 2.7.1.71). Catalysed by shikimate kinase: FZP57_05610.
6. Shikimate 3-phosphate <=> 5-O-(1-Carboxyvinyl)-3-phosphoshikimate. Phosphoenolpyruvate + Shikimate 3-phosphate <=> Orthophosphate + 5-O-(1-Carboxyvinyl)-3-phosphoshikimate (R03460, EC 2.5.1.19). Catalysed by 3-phosphoshikimate 1-carboxyvinyltransferase: aroA (FZP57_05415).
7. 5-O-(1-Carboxyvinyl)-3-phosphoshikimate <=> Chorismate. 5-O-(1-Carboxyvinyl)-3-phosphoshikimate <=> Chorismate + Orthophosphate (R01714, EC 4.2.3.5). Catalysed by chorismate synthase: aroC (FZP57_05325).

[Reaction sequence 11 (genes listed for only part of it)]
1. L-Aspartate <=> 4-Phospho-L-aspartate. Reaction R00480 (FZP57_05595), as in step 1 of reaction sequence 2.
2. 4-Phospho-L-aspartate <=> L-Aspartate 4-semialdehyde. Reaction R02291 (asd), as in step 2 of reaction sequence 2.
3. L-Aspartate 4-semialdehyde <=> L-Homoserine. L-Homoserine + NAD+ <=> L-Aspartate 4-semialdehyde + NADH + H+ (R01773, EC 1.1.1.3). Catalysed by homoserine dehydrogenase: FZP57_03835, FZP57_07950. Alternatively: L-Homoserine + NADP+ <=> L-Aspartate 4-semialdehyde + NADPH + H+ (R01775, EC 1.1.1.3). Catalysed by homoserine dehydrogenase: FZP57_03835, FZP57_07950.
4. L-Homoserine <=> O-Phospho-L-homoserine. Reaction R01771. No gene is listed for this step.
5. O-Phospho-L-homoserine <=> L-Threonine. O-Phospho-L-homoserine + H2O <=> L-Threonine + Orthophosphate (R01466, EC 4.2.3.1). Catalysed by threonine synthase: FZP57_03205.

[Reaction sequence 12 (genes listed for only part of it)]
1. Ammonia <=> L-Glutamine. ATP + L-Glutamate + Ammonia <=> ADP + Orthophosphate + L-Glutamine (R00253, EC 6.3.1.2). Catalysed by glutamine synthetase: glnA (FZP57_00480).
2. L-Glutamine <=> Carbamoyl phosphate. 2 ATP + L-Glutamine + HCO3- + H2O <=> 2 ADP + Orthophosphate + L-Glutamate + Carbamoyl phosphate (R00575, EC 6.3.5.5). Catalysed by carbamoyl-phosphate synthase large subunit: carB (FZP57_06605); carbamoyl-phosphate synthase small subunit: carA (FZP57_06610).
3. Carbamoyl phosphate <=> L-Citrulline. Carbamoyl phosphate + L-Ornithine <=> Orthophosphate + L-Citrulline (R01398, EC 2.1.3.3). Catalysed by ornithine carbamoyltransferase: argF (FZP57_08940).
4. L-Citrulline <=> N-(L-Arginino)succinate. ATP + L-Citrulline + L-Aspartate <=> AMP + Diphosphate + N-(L-Arginino)succinate (R01954, EC 6.3.4.5). Catalysed by argininosuccinate synthase: FZP57_08055.
5. N-(L-Arginino)succinate <=> L-Arginine. N-(L-Arginino)succinate <=> Fumarate + L-Arginine (R01086, EC 4.3.2.1). Catalysed by argininosuccinate lyase: argH (FZP57_03285).
6. L-Arginine <=> CO2 + Ammonia. Reaction R13308. No gene is listed for this step.

[Reaction sequence 13]
1. D-Glucose 1-phosphate <=> dTDP-glucose. dTTP + D-Glucose 1-phosphate <=> Diphosphate + dTDP-glucose (R02328, EC 2.7.7.24). Catalysed by UDP-N-acetylglucosamine diphosphorylase / glucose-1-phosphate thymidylyltransferase / UDP-N-acetylgalactosamine diphosphorylase / glucosamine-1-phosphate N-acetyltransferase / galactosamine-1-phosphate N-acetyltransferase: FZP57_00570.
2. dTDP-glucose <=> dTDP-4-oxo-6-deoxy-D-glucose. dTDP-glucose <=> dTDP-4-oxo-6-deoxy-D-glucose + H2O (R06513, EC 4.2.1.46). Catalysed by dTDP-glucose 4,6-dehydratase: rfbB (FZP57_01505), FZP57_03645.
3. dTDP-4-oxo-6-deoxy-D-glucose <=> dTDP-4-dehydro-beta-L-rhamnose (R06514, EC 5.1.3.13). Catalysed by dTDP-4-dehydrorhamnose 3,5-epimerase: rfbC (FZP57_01510).
4. dTDP-4-dehydro-beta-L-rhamnose <=> dTDP-L-rhamnose. dTDP-L-rhamnose + NADP+ <=> dTDP-4-dehydro-beta-L-rhamnose + NADPH + H+ (R02777, EC 1.1.1.133). Catalysed by dTDP-4-dehydrorhamnose reductase: rfbD (FZP57_01520).

[Reaction sequence 14]
1. Chorismate <=> Prephenate (R01715, EC 5.4.99.5). Catalysed by chorismate mutase: FZP57_05605.
2. Prephenate <=> Phenylpyruvate. Prephenate <=> Phenylpyruvate + H2O + CO2 (R01373, EC 4.2.1.51). Catalysed by prephenate dehydratase: pheA (FZP57_07890).
3. Phenylpyruvate <=> L-Phenylalanine. L-Phenylalanine + 2-Oxoglutarate <=> Phenylpyruvate + L-Glutamate (R00694, EC 2.6.1.1, 2.6.1.9). Catalysed by aspartate aminotransferase: FZP57_01045, FZP57_02005; histidinol-phosphate aminotransferase: FZP57_00560.

[Further reactions]
L-Glutamate <=> L-Glutamyl-tRNA(Glu). tRNA(Glu) + L-Glutamate + ATP <=> L-Glutamyl-tRNA(Glu) + Diphosphate + AMP (R05578, EC 6.1.1.17). Catalysed by glutamyl-tRNA synthetase: gltX (FZP57_02395).
2-Phosphoglycolate <=> Glycolate. 2-Phosphoglycolate + H2O <=> Glycolate + Orthophosphate (R01334, EC 3.1.3.18). Catalysed by phosphoglycolate phosphatase: FZP57_06980.
Glycine <=> L-Serine. 5,10-Methylenetetrahydrofolate + Glycine + H2O <=> Tetrahydrofolate + L-Serine (R00945, EC 2.1.2.1). Catalysed by glycine hydroxymethyltransferase: FZP57_08620.
Glycine <=> Ammonia. Glycine + Tetrahydrofolate + NAD+ <=> 5,10-Methylenetetrahydrofolate + Ammonia + CO2 + NADH + H+ (R01221, EC 1.4.1.27). Catalysed by dihydrolipoyl dehydrogenase: FZP57_00845.
D-Ribulose 5-phosphate <=> L-3,4-Dihydroxybutan-2-one 4-phosphate. D-Ribulose 5-phosphate <=> L-3,4-Dihydroxybutan-2-one 4-phosphate + Formate (R07281, EC 4.1.99.12). Catalysed by 3,4-dihydroxy 2-butanone 4-phosphate synthase: ribB (FZP57_00145).
5-Amino-6-(1-D-ribitylamino)uracil + L-3,4-Dihydroxybutan-2-one 4-phosphate <=> 6,7-Dimethyl-8-(D-ribityl)lumazine. 5-Amino-6-(1-D-ribitylamino)uracil + L-3,4-Dihydroxybutan-2-one 4-phosphate <=> 6,7-Dimethyl-8-(D-ribityl)lumazine + 2 H2O + Orthophosphate (R04457, EC 2.5.1.78). Catalysed by 6,7-dimethyl-8-ribityllumazine synthase: FZP57_08665.
6,7-Dimethyl-8-(D-ribityl)lumazine <=> Riboflavin. 2 6,7-Dimethyl-8-(D-ribityl)lumazine <=> Riboflavin + 5-Amino-6-(1-D-ribitylamino)uracil (R00066, EC 2.5.1.9). Catalysed by riboflavin synthase: ribC (FZP57_02595).
FMN <=> FAD. ATP + FMN <=> Diphosphate + FAD (R00161, EC 2.7.7.2). Catalysed by FAD synthetase: FZP57_05795.

Name of this pathway: Biosynthesis of secondary metabolites - Methanothermobacter sp. THM-1
KEGG pathway mthm01110
Class: Pathway map
